One subsystem of 679190.3 (emmamglass/bacterialvaginosis_interactions), a genome-scale metabolic model of Hoylesella buccalis ATCC 35310: 6 reactions and 12 genes.
The model file names no subsystems; reactions are grouped by the subsystem or pathway that their identifiers have in BiGG, VMH, KEGG or MetaCyc, so a group may be only a fragment of its pathway.
Identifiers like pdi:BDI_1154 are KEGG genes, often of other species, which seem to stand in for this genome's matching genes.

- L-Inositol + NAD ⇌ 2-Inosose + NADH + H+ in the cytosol. myo-Inositol:NAD+ 2-oxidoreductase (EC 1.1.1.18), encoded by pdi:BDI_1154 or add:HUW48_04435.
- ATP + D-Glucose ⇌ D-glucose-6-phosphate + ADP + H+ in the cytosol. Hexokinase (EC 2.7.1.1, 2.7.1.2), encoded by bcel:BcellWH2_01739 or pro:HMPREF0669_01079 or myl:C3E77_01360 or pbj:VN24_04370 or pru:PRU_0241.
- Glucose-1-phosphate + TTP ⇌ PPi + dTDPglucose in the cytosol. Dttp:Alpha-D-Glucose-1-Phosphate Thymidylyltransferase (EC 2.7.7.24), encoded by xyl:ET495_09035 or pru:PRU_0229.
- dTDPglucose → H2O + dTDP-4-oxo-6-deoxy-D-glucose in the cytosol. Dtdp-Glucose 4,6-Dehydratase (EC 4.2.1.46), encoded by peo:AS203_04620.
- dTDP-4-oxo-6-deoxy-D-glucose ⇌ dTDP-4-oxo-L-rhamnose in the cytosol. dTDP-4-dehydro-6-deoxy-D-glucose 3,5-epimerase (EC 5.1.3.13), encoded by poc:NCTC13071_01394.
- NADPH + H+ + dTDP-4-oxo-L-rhamnose ⇌ dTDP-rhamnose + NADP in the cytosol. Dtdp-4-Dehydrorhamnose Reductase (EC 1.1.1.133), encoded by peo:AS203_03725.

Genes: pdi:BDI_1154, add:HUW48_04435, bcel:BcellWH2_01739, pro:HMPREF0669_01079, myl:C3E77_01360, pbj:VN24_04370, pru:PRU_0241, poc:NCTC13071_01394, xyl:ET495_09035, pru:PRU_0229, peo:AS203_03725, peo:AS203_04620

Subsystem: Streptomycin biosynthesis